One subsystem of AGORA2 Bacillus amyloliquefaciens FZB42, a genome-scale metabolic model of Bacillus amyloliquefaciens FZB42, version 2.01: 144 reactions and 28 genes (part 2 of 2).

- proton + Nicotinamide adenine dinucleotide phosphate - reduced + trans-Dodec-2-enoyl-[acyl-carrier protein] → Dodecanoyl-ACP (n-C12:0ACP) + Nicotinamide adenine dinucleotide phosphate in the cytosol. enoyl-[acyl-carrier-protein] reductase (NADPH) (n-C12:0) (EC 1.3.1.10), encoded by RBAM_RS04350.
- 12-methyl-trans-tridec-2-enoyl-ACP + proton + Nicotinamide adenine dinucleotide phosphate - reduced → 12-methyl-tridecanoyl-ACP + Nicotinamide adenine dinucleotide phosphate in the cytosol. 12mttritec2eACP[c][e]:nad[c]P+ oxidoreductase (A-specific) (EC 1.3.1.10), encoded by RBAM_RS04350.
- 12-methyl-tridecanoyl-ACP + proton + Malonyl-[acyl-carrier protein] → 14-methyl-3-oxo-pentadecanoyl-ACP + acyl carrier protein + Carbon dioxide in the cytosol. 12-methyl-tridecanoyl-ACPmalonyl-[acyl-carrier-protein] C-acyltransferase (decarboxylating) (EC 2.3.1.41), encoded by (RBAM_RS03000 or argC [RBAM_RS05670]) and (RBAM_RS05665 or RBAM_RS05200).
- 14-methyl-3-oxo-pentadecanoyl-ACP + proton + Nicotinamide adenine dinucleotide phosphate - reduced ⇌ 14-methyl-3-hydroxy-pentadecanoyl-ACP + Nicotinamide adenine dinucleotide phosphate in the cytosol. 14-methyl-3-oxo-pentadecanoyl-ACPNADP+ oxidoreductase (EC 1.1.1.100), encoded by RBAM_RS09325 or ggt [RBAM_RS09335] or RBAM_RS17410 or RBAM_RS13140 or RBAM_RS14610 or rlmN [RBAM_RS07860] or argS [RBAM_RS17430] or aspA [RBAM_RS10960].
- 12-methyl-trans-tridec-2-enoyl-ACP + proton + Nicotinamide adenine dinucleotide - reduced → 12-methyl-tridecanoyl-ACP + Nicotinamide adenine dinucleotide in the cytosol. 12-methyl-trans-tridec-2-enoyl-ACPNAD+ oxidoreductase (A-specific) (EC 1.3.1.9), encoded by RBAM_RS05865.
- proton + Nicotinamide adenine dinucleotide - reduced + trans-Tetradec-2-enoyl-[acyl-carrier protein] → Myristoyl-ACP (n-C14:0ACP) + Nicotinamide adenine dinucleotide in the cytosol. enoyl-[acyl-carrier-protein] reductase (NADH) (n-C14:0) (EC 1.3.1.9), encoded by RBAM_RS05865.
- proton + Malonyl-[acyl-carrier protein] + Myristoyl-ACP (n-C14:0ACP) → 3-Oxohexadecanoyl-[acyl-carrier protein] + acyl carrier protein + Carbon dioxide in the cytosol. 3-oxoacyl-[acyl-carrier-protein] synthase (n-C16:0) (EC 2.3.1.41), encoded by (RBAM_RS05665 or RBAM_RS05200) and (argC [RBAM_RS05670] or RBAM_RS03000).
- 3-Oxohexadecanoyl-[acyl-carrier protein] + proton + Nicotinamide adenine dinucleotide phosphate - reduced ⇌ R-3-hydroxypalmitoyl-[acyl-carrier protein] + Nicotinamide adenine dinucleotide phosphate in the cytosol. 3-oxoacyl-[acyl-carrier-protein] reductase (n-C16:0) (EC 1.1.1.100), encoded by aspA [RBAM_RS10960] or argS [RBAM_RS17430] or rlmN [RBAM_RS07860] or RBAM_RS14610 or RBAM_RS13140 or RBAM_RS17410 or RBAM_RS09325 or ggt [RBAM_RS09335].
- proton + Nicotinamide adenine dinucleotide phosphate - reduced + trans-Tetradec-2-enoyl-[acyl-carrier protein] → Myristoyl-ACP (n-C14:0ACP) + Nicotinamide adenine dinucleotide phosphate in the cytosol. enoyl-[acyl-carrier-protein] reductase (NADPH) (n-C14:0) (EC 1.3.1.10), encoded by RBAM_RS04350.
- 14-methyl-trans-pentadec-2-enoyl-ACP + proton + Nicotinamide adenine dinucleotide phosphate - reduced → 14-methyl-pentadecanoyl-ACP + Nicotinamide adenine dinucleotide phosphate in the cytosol. 14mtpentdec2eACP[c][e]:nad[c]P+ oxidoreductase (A-specific) (EC 1.3.1.10), encoded by RBAM_RS04350.
- 14-methyl-trans-pentadec-2-enoyl-ACP + proton + Nicotinamide adenine dinucleotide - reduced → 14-methyl-pentadecanoyl-ACP + Nicotinamide adenine dinucleotide in the cytosol. 14-methyl-trans-pentadec-2-enoyl-ACPNAD+ oxidoreductase (A-specific) (EC 1.3.1.9), encoded by RBAM_RS05865.
- proton + Nicotinamide adenine dinucleotide - reduced + trans-Hexadec-2-enoyl-[acyl-carrier protein] → Nicotinamide adenine dinucleotide + Palmitoyl-ACP (n-C16:0ACP) in the cytosol. enoyl-[acyl-carrier-protein] reductase (NADH) (n-C16:0) (EC 1.3.1.9), encoded by RBAM_RS05865.
- proton + Malonyl-[acyl-carrier protein] + Palmitoyl-ACP (n-C16:0ACP) → 3-Oxooctadecanoyl-[acyl-carrier protein] + acyl carrier protein + Carbon dioxide in the cytosol. 3-oxoacyl-[acyl-carrier-protein] synthase (n-C18:0) (EC 2.3.1.41), encoded by (argC [RBAM_RS05670] or RBAM_RS03000) and (RBAM_RS05665 or RBAM_RS05200).
- 3-Oxooctadecanoyl-[acyl-carrier protein] + proton + Nicotinamide adenine dinucleotide phosphate - reduced ⇌ (R)-3-Hydroxyoctadecanoyl-[acyl-carrier protein] + Nicotinamide adenine dinucleotide phosphate in the cytosol. 3-oxoacyl-[acyl-carrier-protein] reductase (n-C18:0) (EC 1.1.1.100), encoded by RBAM_RS14610 or rlmN [RBAM_RS07860] or argS [RBAM_RS17430] or aspA [RBAM_RS10960] or RBAM_RS09325 or ggt [RBAM_RS09335] or RBAM_RS17410 or RBAM_RS13140.
- proton + Nicotinamide adenine dinucleotide phosphate - reduced + trans-Hexadec-2-enoyl-[acyl-carrier protein] → Nicotinamide adenine dinucleotide phosphate + Palmitoyl-ACP (n-C16:0ACP) in the cytosol. enoyl-[acyl-carrier-protein] reductase (NADPH) (n-C16:0) (EC 1.3.1.10), encoded by RBAM_RS04350.
- proton + Nicotinamide adenine dinucleotide - reduced + trans-octadec-2-enoyl-[acyl-carrier protein] → Nicotinamide adenine dinucleotide + Octadecanoyl-ACP (n-C18:0ACP) in the cytosol. enoyl-[acyl-carrier-protein] reductase (NADH) (n-C18:0) (EC 1.3.1.9), encoded by RBAM_RS05865.
- proton + Nicotinamide adenine dinucleotide phosphate - reduced + trans-octadec-2-enoyl-[acyl-carrier protein] → Nicotinamide adenine dinucleotide phosphate + Octadecanoyl-ACP (n-C18:0ACP) in the cytosol. enoyl-[acyl-carrier-protein] reductase (NADPH) (n-C18:0) (EC 1.3.1.10), encoded by RBAM_RS04350.
- But-2-enoyl-[acyl-carrier protein] + proton + Nicotinamide adenine dinucleotide - reduced → Butyryl-ACP (n-C4:0ACP) + Nicotinamide adenine dinucleotide in the cytosol. enoyl-[acyl-carrier-protein] reductase (NADH) (n-C4:0) (EC 1.3.1.9), encoded by RBAM_RS05865.
- Butyryl-ACP (n-C4:0ACP) + proton + Malonyl-[acyl-carrier protein] → 3-Oxohexanoyl-[acyl-carrier protein] + acyl carrier protein + Carbon dioxide in the cytosol. 3-oxoacyl-[acyl-carrier-protein] synthase (n-C6:0) (EC 2.3.1.41), encoded by (RBAM_RS05665 or RBAM_RS05200) and (RBAM_RS03000 or argC [RBAM_RS05670]).
- 3-Oxohexanoyl-[acyl-carrier protein] + proton + Nicotinamide adenine dinucleotide phosphate - reduced ⇌ (R)-3-Hydroxyhexanoyl-[acyl-carrier protein] + Nicotinamide adenine dinucleotide phosphate in the cytosol. 3-oxoacyl-[acyl-carrier-protein] reductase (n-C6:0) (EC 1.1.1.100), encoded by rlmN [RBAM_RS07860] or RBAM_RS14610 or aspA [RBAM_RS10960] or argS [RBAM_RS17430] or RBAM_RS17410 or RBAM_RS09325 or ggt [RBAM_RS09335] or RBAM_RS13140.
- But-2-enoyl-[acyl-carrier protein] + proton + Nicotinamide adenine dinucleotide phosphate - reduced → Butyryl-ACP (n-C4:0ACP) + Nicotinamide adenine dinucleotide phosphate in the cytosol. enoyl-[acyl-carrier-protein] reductase (NADPH) (n-C4:0) (EC 1.3.1.10), encoded by RBAM_RS04350.
- 4-methyl-trans-pent-2-enoyl-ACP + proton + Nicotinamide adenine dinucleotide phosphate - reduced → 4-methyl-pentanoyl-ACP + Nicotinamide adenine dinucleotide phosphate in the cytosol. 4mtpent2eACP[c][e]:nad[c]P+ oxidoreductase (A-specific) (EC 1.3.1.10), encoded by RBAM_RS04350.
- 4-methyl-pentanoyl-ACP + proton + Malonyl-[acyl-carrier protein] → 6-methyl-3-oxo-heptanoyl-ACP + acyl carrier protein + Carbon dioxide in the cytosol. 4-methyl-pentanoyl-ACPmalonyl-[acyl-carrier-protein] C-acyltransferase (decarboxylating) (EC 2.3.1.41), encoded by (RBAM_RS03000 or argC [RBAM_RS05670]) and (RBAM_RS05665 or RBAM_RS05200).
- 6-methyl-3-oxo-heptanoyl-ACP + proton + Nicotinamide adenine dinucleotide phosphate - reduced ⇌ 6-methyl-3-hydroxy-heptanoyl-ACP + Nicotinamide adenine dinucleotide phosphate in the cytosol. 6-methyl-3-oxo-heptanoyl-ACPNADP+ oxidoreductase (EC 1.1.1.100), encoded by RBAM_RS13140 or ggt [RBAM_RS09335] or RBAM_RS09325 or RBAM_RS17410 or argS [RBAM_RS17430] or aspA [RBAM_RS10960] or RBAM_RS14610 or rlmN [RBAM_RS07860].
- 4-methyl-trans-pent-2-enoyl-ACP + proton + Nicotinamide adenine dinucleotide - reduced → 4-methyl-pentanoyl-ACP + Nicotinamide adenine dinucleotide in the cytosol. 4-methyl-trans-pent-2-enoyl-ACPNAD+ oxidoreductase (A-specific) (EC 1.3.1.9), encoded by RBAM_RS05865.
- proton + Nicotinamide adenine dinucleotide - reduced + trans-Hex-2-enoyl-[acyl-carrier protein] → Hexanoyl-ACP (n-C6:0ACP) + Nicotinamide adenine dinucleotide in the cytosol. enoyl-[acyl-carrier-protein] reductase (NADH) (n-C6:0) (EC 1.3.1.9), encoded by RBAM_RS05865.
- proton + Hexanoyl-ACP (n-C6:0ACP) + Malonyl-[acyl-carrier protein] → 3-Oxooctanoyl-[acyl-carrier protein] + acyl carrier protein + Carbon dioxide in the cytosol. 3-oxoacyl-[acyl-carrier-protein] synthase (n-C8:0) (EC 2.3.1.41), encoded by (RBAM_RS05200 or RBAM_RS05665) and (RBAM_RS03000 or argC [RBAM_RS05670]).
- 3-Oxooctanoyl-[acyl-carrier protein] + proton + Nicotinamide adenine dinucleotide phosphate - reduced ⇌ (R)-3-Hydroxyoctanoyl-[acyl-carrier protein] + Nicotinamide adenine dinucleotide phosphate in the cytosol. 3-oxoacyl-[acyl-carrier-protein] reductase (n-C8:0) (EC 1.1.1.100), encoded by RBAM_RS13140 or RBAM_RS09325 or ggt [RBAM_RS09335] or RBAM_RS17410 or argS [RBAM_RS17430] or aspA [RBAM_RS10960] or RBAM_RS14610 or rlmN [RBAM_RS07860].
- proton + Nicotinamide adenine dinucleotide phosphate - reduced + trans-Hex-2-enoyl-[acyl-carrier protein] → Hexanoyl-ACP (n-C6:0ACP) + Nicotinamide adenine dinucleotide phosphate in the cytosol. enoyl-[acyl-carrier-protein] reductase (NADPH) (n-C6:0) (EC 1.3.1.10), encoded by RBAM_RS04350.
- 6-methyl-trans-hept-2-enoyl-ACP + proton + Nicotinamide adenine dinucleotide phosphate - reduced → 6-methyl-heptanoyl-ACP + Nicotinamide adenine dinucleotide phosphate in the cytosol. 6mthept2eACP[c][e]:nad[c]P+ oxidoreductase (A-specific) (EC 1.3.1.10), encoded by RBAM_RS04350.
- 6-methyl-heptanoyl-ACP + proton + Malonyl-[acyl-carrier protein] → 8-methyl-3-oxo-nonanoyl-ACP + acyl carrier protein + Carbon dioxide in the cytosol. 6-methyl-heptanoyl-ACPmalonyl-[acyl-carrier-protein] C-acyltransferase (decarboxylating) (EC 2.3.1.41), encoded by (RBAM_RS05200 or RBAM_RS05665) and (RBAM_RS03000 or argC [RBAM_RS05670]).
- 8-methyl-3-oxo-nonanoyl-ACP + proton + Nicotinamide adenine dinucleotide phosphate - reduced ⇌ 8-methyl-3-hydroxy-nonanoyl-ACP + Nicotinamide adenine dinucleotide phosphate in the cytosol. 8-methyl-3-oxo-nonanoyl-ACPNADP+ oxidoreductase (EC 1.1.1.100), encoded by rlmN [RBAM_RS07860] or RBAM_RS14610 or aspA [RBAM_RS10960] or argS [RBAM_RS17430] or RBAM_RS17410 or RBAM_RS09325 or ggt [RBAM_RS09335] or RBAM_RS13140.
- 6-methyl-trans-hept-2-enoyl-ACP + proton + Nicotinamide adenine dinucleotide - reduced → 6-methyl-heptanoyl-ACP + Nicotinamide adenine dinucleotide in the cytosol. 6-methyl-trans-hept-2-enoyl-ACPNAD+ oxidoreductase (A-specific) (EC 1.3.1.9), encoded by RBAM_RS05865.
- proton + Nicotinamide adenine dinucleotide - reduced + trans-Oct-2-enoyl-[acyl-carrier protein] → Nicotinamide adenine dinucleotide + Octanoyl-ACP (n-C8:0ACP) in the cytosol. enoyl-[acyl-carrier-protein] reductase (NADH) (n-C8:0) (EC 1.3.1.9), encoded by RBAM_RS05865.
- proton + Malonyl-[acyl-carrier protein] + Octanoyl-ACP (n-C8:0ACP) → 3-Oxodecanoyl-[acyl-carrier protein] + acyl carrier protein + Carbon dioxide in the cytosol. 3-oxoacyl-[acyl-carrier-protein] synthase (n-C10:0) (EC 2.3.1.41), encoded by (argC [RBAM_RS05670] or RBAM_RS03000) and (RBAM_RS05665 or RBAM_RS05200).
- 3-Oxodecanoyl-[acyl-carrier protein] + proton + Nicotinamide adenine dinucleotide phosphate - reduced ⇌ (R)-3-Hydroxydecanoyl-[acyl-carrier protein] + Nicotinamide adenine dinucleotide phosphate in the cytosol. 3-oxoacyl-[acyl-carrier-protein] reductase (n-C10:0) (EC 1.1.1.100), encoded by rlmN [RBAM_RS07860] or RBAM_RS14610 or aspA [RBAM_RS10960] or argS [RBAM_RS17430] or RBAM_RS17410 or ggt [RBAM_RS09335] or RBAM_RS09325 or RBAM_RS13140.
- proton + Nicotinamide adenine dinucleotide phosphate - reduced + trans-Oct-2-enoyl-[acyl-carrier protein] → Nicotinamide adenine dinucleotide phosphate + Octanoyl-ACP (n-C8:0ACP) in the cytosol. enoyl-[acyl-carrier-protein] reductase (NADPH) (n-C8:0) (EC 1.3.1.10), encoded by RBAM_RS04350.
- 8-methyl-trans-non-2-enoyl-ACP + proton + Nicotinamide adenine dinucleotide phosphate - reduced → 8-methyl-nonanoyl-ACP + Nicotinamide adenine dinucleotide phosphate in the cytosol. 8mtnon2eACP[c][e]:nad[c]P+ oxidoreductase (A-specific) (EC 1.3.1.10), encoded by RBAM_RS04350.
- 8-methyl-nonanoyl-ACP + proton + Malonyl-[acyl-carrier protein] → 10-methyl-3-oxo-undecanoyl-ACP + acyl carrier protein + Carbon dioxide in the cytosol. 8-methyl-nonanoyl-ACPmalonyl-[acyl-carrier-protein] C-acyltransferase (decarboxylating) (EC 2.3.1.41), encoded by (RBAM_RS05200 or RBAM_RS05665) and (argC [RBAM_RS05670] or RBAM_RS03000).
- 10-methyl-3-oxo-undecanoyl-ACP + proton + Nicotinamide adenine dinucleotide phosphate - reduced ⇌ 10-methyl-3-hydroxy-undecanoyl-ACP + Nicotinamide adenine dinucleotide phosphate in the cytosol. 10-methyl-3-oxo-undecanoyl-ACPNADP+ oxidoreductase (EC 1.1.1.100), encoded by RBAM_RS09325 or ggt [RBAM_RS09335] or RBAM_RS17410 or RBAM_RS13140 or RBAM_RS14610 or rlmN [RBAM_RS07860] or argS [RBAM_RS17430] or aspA [RBAM_RS10960].
- 8-methyl-trans-non-2-enoyl-ACP + proton + Nicotinamide adenine dinucleotide - reduced → 8-methyl-nonanoyl-ACP + Nicotinamide adenine dinucleotide in the cytosol. 8-methyl-trans-non-2-enoyl-ACPNAD+ oxidoreductase (A-specific) (EC 1.3.1.9), encoded by RBAM_RS05865.
- 2-Methylprop-2-enoyl-CoA + Water → (S)-3-Hydroxyisobutyryl-CoA in the cytosol. 3-hydroxyacyl-CoA dehydratase (3-hydroxyisobutyryl-CoA) (EC 4.2.1.17), encoded by spoVS [RBAM_RS08480] or RBAM_RS10910 or RBAM_RS12755 or RBAM_RS05040.
- 2-methylcrotonoyl-CoA(4-) + Water ⇌ (2S,3S)-3-hydroxy-2-methylbutanoyl-CoA(4-) in the cytosol. 2-Methylprop-2-enoyl-CoA (2-Methylbut-2-enoyl-CoA) (EC 4.2.1.17), encoded by (RBAM_RS10910 or spoVS [RBAM_RS08480] or RBAM_RS05040 or RBAM_RS12755) or RBAM_RS14930.
- (2S,3S)-3-hydroxy-2-methylbutanoyl-CoA(4-) + Nicotinamide adenine dinucleotide ⇌ 2-methylacetoacetyl-CoA(4-) + proton + Nicotinamide adenine dinucleotide - reduced in the cytosol. 3-hydroxyacyl-CoA dehydrogenase (2-Methylacetoacetyl-CoA) (EC 1.1.1.35), encoded by RBAM_RS14930 and RBAM_RS14930.
- ATP + Coenzyme A + tetradecanoate (n-C14:0) → AMP + Diphosphate + Tetradecanoyl-CoA (n-C14:0CoA) in the cytosol. Fatty-Acid- Coenzyme A Ligase (Tetradecanoate) (EC 6.2.1.3), encoded by RBAM_RS02205 or RBAM_RS13675 or RBAM_RS05235 or RBAM_RS12765 or RBAM_RS10965 or uxuA [RBAM_RS09065] or RBAM_RS09175 or RBAM_RS05275 or RBAM_RS09070.
- ATP + Coenzyme A + Hexadecanoate (n-C16:0) → AMP + Palmitoyl-CoA (n-C16:0CoA) + Diphosphate in the cytosol. C160 Fatty Acid Activation (EC 6.2.1.3), encoded by RBAM_RS05275 or RBAM_RS09175 or uxuA [RBAM_RS09065] or RBAM_RS09070 or RBAM_RS13675 or RBAM_RS02205 or RBAM_RS12765 or RBAM_RS10965 or RBAM_RS05235.
- ATP + Coenzyme A + Hexadecenoate (n-C16:1) ⇌ AMP + Hexadecenoyl-CoA (n-C16:1CoA) + Diphosphate in the cytosol. Fatty-Acid- Coenzyme A Ligase (Hexadecenoate), encoded by RBAM_RS12765 or RBAM_RS10965 or RBAM_RS05235 or RBAM_RS13675 or RBAM_RS02205 or RBAM_RS09070 or RBAM_RS05275 or uxuA [RBAM_RS09065] or RBAM_RS09175.
- ATP + Coenzyme A + octadecanoate (n-C18:0) → AMP + Diphosphate + Stearoyl-CoA (n-C18:0CoA) in the cytosol. C180 Fatty Acid Activation (EC 6.2.1.3), encoded by RBAM_RS02205 or RBAM_RS13675 or RBAM_RS05235 or RBAM_RS12765 or RBAM_RS10965 or RBAM_RS09175 or uxuA [RBAM_RS09065] or RBAM_RS05275 or RBAM_RS09070.
- ATP + Coenzyme A + octadecenoate (n-C18:1) → AMP + Octadecenoyl-CoA (n-C18:1CoA) + Diphosphate in the cytosol. C181 Fatty Acid Activation (EC 6.2.1.3), encoded by RBAM_RS09070 or RBAM_RS05275 or RBAM_RS09175 or uxuA [RBAM_RS09065] or RBAM_RS10965 or RBAM_RS12765 or RBAM_RS05235 or RBAM_RS13675 or RBAM_RS02205.
- ATP + Coenzyme A + Fatty acid (Anteiso-C15:0) ⇌ fa4coa,Anteiso-C15:0 CoA Anteisopentadecanoyl-CoA + AMP + Diphosphate in the cytosol. fatty-acid--CoA ligase (ANTEISO15) (EC 6.2.1.3), encoded by RBAM_RS09175 or uxuA [RBAM_RS09065] or RBAM_RS05275 or RBAM_RS09070 or RBAM_RS02205 or RBAM_RS13675 or RBAM_RS05235 or RBAM_RS12765 or RBAM_RS10965.
- ATP + Coenzyme A + Fatty acid (Anteiso-C17:0) ⇌ fa12coa,Anteiso-C17:0 CoA Anteisoheptadecanoyl-CoA + AMP + Diphosphate in the cytosol. fatty-acid--CoA ligase (ANTEISO17) (EC 6.2.1.3), encoded by RBAM_RS13675 or RBAM_RS02205 or RBAM_RS10965 or RBAM_RS12765 or RBAM_RS05235 or RBAM_RS05275 or uxuA [RBAM_RS09065] or RBAM_RS09175 or RBAM_RS09070.
- ATP + Coenzyme A + Fatty acid (Iso-C14:0) ⇌ AMP + fa1coa,Iso-C14:0 CoA Isotetradecanoyl-CoA + Diphosphate in the cytosol. fatty-acid--CoA ligase (ISO14) (EC 6.2.1.3), encoded by RBAM_RS12765 or RBAM_RS10965 or RBAM_RS05235 or RBAM_RS13675 or RBAM_RS02205 or RBAM_RS09070 or RBAM_RS05275 or uxuA [RBAM_RS09065] or RBAM_RS09175.
- ATP + Coenzyme A + Fatty acid (Iso-C15:0) ⇌ AMP + fa3coa,Iso-C15:0 CoA Isopentadecanoyl-CoA + Diphosphate in the cytosol. fatty-acid--CoA ligase (ISO15) (EC 6.2.1.3), encoded by RBAM_RS09070 or RBAM_RS05275 or RBAM_RS09175 or uxuA [RBAM_RS09065] or RBAM_RS10965 or RBAM_RS12765 or RBAM_RS05235 or RBAM_RS13675 or RBAM_RS02205.
- ATP + Coenzyme A + Fatty acid (iso-C16:0) ⇌ AMP + fa6coa,Iso-C16:0 CoA Isohexadecanoyl-CoA + Diphosphate in the cytosol. fatty-acid--CoA ligase (ISO16) (EC 6.2.1.3), encoded by RBAM_RS05235 or RBAM_RS10965 or RBAM_RS12765 or RBAM_RS02205 or RBAM_RS13675 or RBAM_RS09070 or uxuA [RBAM_RS09065] or RBAM_RS09175 or RBAM_RS05275.
- ATP + Coenzyme A + Fatty acid (Iso-C17:0) ⇌ AMP + fa11coa, Iso-C17:0 CoA Isoheptadecanoyl-CoA + Diphosphate in the cytosol. fatty-acid--CoA ligase (ISO17) (EC 6.2.1.3), encoded by RBAM_RS09175 or uxuA [RBAM_RS09065] or RBAM_RS05275 or RBAM_RS09070 or RBAM_RS02205 or RBAM_RS13675 or RBAM_RS05235 or RBAM_RS10965 or RBAM_RS12765.
- Acetoacetyl-CoA + proton + Nicotinamide adenine dinucleotide - reduced ⇌ (S)-3-hydroxybutanoyl-CoA(4-) + Nicotinamide adenine dinucleotide in the cytosol. 3-hydroxyacyl-CoA dehydrogenase (acetoacetyl-CoA) (EC 1.1.1.35), encoded by RBAM_RS14930 and RBAM_RS14930.
- (S)-3-hydroxybutanoyl-CoA(4-) ⇌ crotonoyl-CoA(4-) + Water in the cytosol. 3-hydroxyacyl-CoA dehydratase (3-hydroxybutanoyl-CoA) (EC 4.2.1.17), encoded by RBAM_RS10910 or spoVS [RBAM_RS08480] or RBAM_RS12755 or RBAM_RS05040.
- 3-Oxohexanoyl-CoA + proton + Nicotinamide adenine dinucleotide - reduced ⇌ (S)-3-Hydroxyhexanoyl-CoA + Nicotinamide adenine dinucleotide in the cytosol. 3-hydroxyacyl-CoA dehydrogenase (3-oxohexanoyl-CoA) (EC 1.1.1.35), encoded by RBAM_RS14930 and RBAM_RS14930.
- 3-Oxooctanoyl-CoA + proton + Nicotinamide adenine dinucleotide - reduced ⇌ (S)-3-Hydroxyoctanoyl-CoA + Nicotinamide adenine dinucleotide in the cytosol. 3-hydroxyacyl-CoA dehydrogenase (3-oxooctanoyl-CoA) (EC 1.1.1.35), encoded by RBAM_RS14930 and RBAM_RS14930.
- (S)-3-Hydroxyoctanoyl-CoA ⇌ Water + trans-Oct-2-enoyl-CoA in the cytosol. 3-hydroxyacyl-CoA dehydratase (3-hydroxyoctanoyl-CoA) (EC 4.2.1.17), encoded by RBAM_RS05040 or RBAM_RS12755 or spoVS [RBAM_RS08480] or RBAM_RS10910.
- 3-Oxodecanoyl-CoA + proton + Nicotinamide adenine dinucleotide - reduced ⇌ (S)-3-Hydroxydecanoyl-CoA + Nicotinamide adenine dinucleotide in the cytosol. 3-hydroxyacyl-CoA dehydrogenase (3-oxodecanoyl-CoA) (EC 1.1.1.35), encoded by RBAM_RS14930 and RBAM_RS14930.
- (S)-3-Hydroxydecanoyl-CoA ⇌ trans-Dec-2-enoyl-CoA + Water in the cytosol. 3-hydroxyacyl-CoA dehydratase (3-hydroxydecanoyl-CoA) (EC 4.2.1.17), encoded by RBAM_RS10910 or spoVS [RBAM_RS08480] or RBAM_RS12755 or RBAM_RS05040.
- 3-Oxododecanoyl-CoA + proton + Nicotinamide adenine dinucleotide - reduced ⇌ (S)-3-Hydroxydodecanoyl-CoA + Nicotinamide adenine dinucleotide in the cytosol. 3-hydroxyacyl-CoA dehydrogenase (3-oxododecanoyl-CoA) (EC 1.1.1.35), encoded by RBAM_RS14930 and RBAM_RS14930.
- (S)-3-Hydroxydodecanoyl-CoA ⇌ trans-Dodec-2-enoyl-CoA + Water in the cytosol. 3-hydroxyacyl-CoA dehydratase (3-hydroxydodecanoyl-CoA) (EC 4.2.1.17), encoded by RBAM_RS12755 or RBAM_RS05040 or spoVS [RBAM_RS08480] or RBAM_RS10910.
- 3-Oxotetradecanoyl-CoA + proton + Nicotinamide adenine dinucleotide - reduced ⇌ (S)-3-Hydroxytetradecanoyl-CoA + Nicotinamide adenine dinucleotide in the cytosol. 3-hydroxyacyl-CoA dehydrogenase (3-oxotetradecanoyl-CoA) (EC 1.1.1.35), encoded by RBAM_RS14930 and RBAM_RS14930.
- (S)-3-Hydroxytetradecanoyl-CoA ⇌ Water + trans-Tetradec-2-enoyl-CoA in the cytosol. 3-hydroxyacyl-CoA dehydratase (3-hydroxytetradecanoyl-CoA) (EC 4.2.1.17), encoded by RBAM_RS10910 or spoVS [RBAM_RS08480] or RBAM_RS12755 or RBAM_RS05040.
- 3-oxopalmitoyl-CoA(4-) + proton + Nicotinamide adenine dinucleotide - reduced ⇌ (S)-3-Hydroxyhexadecanoyl-CoA + Nicotinamide adenine dinucleotide in the cytosol. 3-hydroxyacyl-CoA dehydrogenase (3-oxohexadecanoyl-CoA) (EC 1.1.1.35), encoded by RBAM_RS14930 and RBAM_RS14930.
- (S)-3-Hydroxyhexadecanoyl-CoA ⇌ Water + trans-Hexadec-2-enoyl-CoA in the cytosol. 3-hydroxyacyl-CoA dehydratase (3-hydroxyhexadecanoyl-CoA) (EC 4.2.1.17), encoded by spoVS [RBAM_RS08480] or RBAM_RS10910 or RBAM_RS05040 or RBAM_RS12755.
- (3S)-3-Hydroxyadipyl-CoA + Nicotinamide adenine dinucleotide → proton + Nicotinamide adenine dinucleotide - reduced + 3-Oxoadipyl-CoA in the cytosol. 3-hydroxyadipyl-CoA dehydrogenase (NADH) (EC 1.1.1.35), encoded by RBAM_RS14930 and RBAM_RS14930.
- Acetyl-ACP + proton + Malonyl-[acyl-carrier protein] → acyl carrier protein + Acetoacetyl-ACP + Carbon dioxide in the cytosol. beta-ketoacyl-ACP synthase (EC 2.3.1.41), encoded by (RBAM_RS05665 or RBAM_RS05200) and (RBAM_RS03000 or argC [RBAM_RS05670]).
- Acetoacetyl-ACP + proton + Nicotinamide adenine dinucleotide phosphate - reduced ⇌ (3R)-3-Hydroxyacyl-[acyl-carrier protein] + Nicotinamide adenine dinucleotide phosphate in the cytosol. 3-oxoacyl-[acyl-carrier-protein] reductase (n-C4:0) (EC 1.1.1.100), encoded by RBAM_RS13140 or RBAM_RS17410 or ggt [RBAM_RS09335] or RBAM_RS09325 or aspA [RBAM_RS10960] or argS [RBAM_RS17430] or rlmN [RBAM_RS07860] or RBAM_RS14610.

Subsystem: Fatty acid synthesis